A KEGG organism pathway
Organism: Chlamydia trachomatis E/C599 (Prokaryotes > Bacteria > Chlamydiota > Chlamydia)
The steps and any description are KEGG's general ones. This genome's genes are matched to them by orthology.

Reaction sequence 1:
Step 1: Phosphoenolpyruvate + D-Erythrose 4-phosphate => 2-Dehydro-3-deoxy-D-arabino-heptonate 7-phosphate. Phosphoenolpyruvate + D-Erythrose 4-phosphate + H2O <=> 2-Dehydro-3-deoxy-D-arabino-heptonate 7-phosphate + Orthophosphate (R01826, EC 2.5.1.54). Catalysed by 3-deoxy-7-phosphoheptulonate synthase: aroG (EC599_3931).
Step 2: 2-Dehydro-3-deoxy-D-arabino-heptonate 7-phosphate => 3-Dehydroquinate. 2-Dehydro-3-deoxy-D-arabino-heptonate 7-phosphate <=> 3-Dehydroquinate + Orthophosphate (R03083, EC 4.2.3.4). Catalysed by 3-dehydroquinate synthase: aroB (EC599_3801).
Step 3: 3-Dehydroquinate => 3-Dehydroshikimate. 3-Dehydroquinate <=> 3-Dehydroshikimate + H2O (R03084, EC 4.2.1.10). Catalysed by 3-dehydroquinate dehydratase / shikimate dehydrogenase: aroE (EC599_3811).
Step 4: 3-Dehydroshikimate => Shikimate. Shikimate + NADP+ <=> 3-Dehydroshikimate + NADPH + H+ (R02413, EC 1.1.1.25). Catalysed by 3-dehydroquinate dehydratase / shikimate dehydrogenase: aroE.
Step 5: Shikimate => Shikimate 3-phosphate. ATP + Shikimate <=> ADP + Shikimate 3-phosphate (R02412, EC 2.7.1.71). Catalysed by shikimate kinase: aroL (EC599_3781).
Step 6: Shikimate 3-phosphate => 5-O-(1-Carboxyvinyl)-3-phosphoshikimate. Phosphoenolpyruvate + Shikimate 3-phosphate <=> Orthophosphate + 5-O-(1-Carboxyvinyl)-3-phosphoshikimate (R03460, EC 2.5.1.19). Catalysed by 3-phosphoshikimate 1-carboxyvinyltransferase: aroA (EC599_3771).
Step 7: 5-O-(1-Carboxyvinyl)-3-phosphoshikimate => Chorismate. 5-O-(1-Carboxyvinyl)-3-phosphoshikimate <=> Chorismate + Orthophosphate (R01714, EC 4.2.3.5). Catalysed by chorismate synthase: aroC (EC599_3791).

Reaction sequence 2:
Step 1: Glycerone phosphate <=> D-Glyceraldehyde 3-phosphate. D-Glyceraldehyde 3-phosphate <=> Glycerone phosphate (R01015, EC 5.3.1.1). Catalysed by triosephosphate isomerase (TIM): tpiS (EC599_3361).
Step 2: D-Glyceraldehyde 3-phosphate <=> 3-Phospho-D-glyceroyl phosphate. D-Glyceraldehyde 3-phosphate + Orthophosphate + NAD+ <=> 3-Phospho-D-glyceroyl phosphate + NADH + H+ (R01061, EC 1.2.1.12). Catalysed by glyceraldehyde 3-phosphate dehydrogenase (phosphorylating): gapA (EC599_5261).
Step 3: 3-Phospho-D-glyceroyl phosphate <=> 3-Phospho-D-glycerate. ATP + 3-Phospho-D-glycerate <=> ADP + 3-Phospho-D-glyceroyl phosphate (R01512, EC 2.7.2.3). Catalysed by phosphoglycerate kinase: pgk (EC599_7221).
Step 4: 3-Phospho-D-glycerate <=> 2-Phospho-D-glycerate. 2-Phospho-D-glycerate <=> 3-Phospho-D-glycerate (R01518, EC 5.4.2.11). Catalysed by 2,3-bisphosphoglycerate-dependent phosphoglycerate mutase: pgmA (EC599_7521).
Step 5: 2-Phospho-D-glycerate <=> Phosphoenolpyruvate. 2-Phospho-D-glycerate <=> Phosphoenolpyruvate + H2O (R00658, EC 4.2.1.11). Catalysed by enolase 1/2/3: eno (EC599_6081).
Step 6: Phosphoenolpyruvate => Pyruvate. ATP + Pyruvate <=> ADP + Phosphoenolpyruvate (R00200, EC 2.7.1.40). Catalysed by pyruvate kinase: pykF (EC599_3411).

Reaction sequence 3:
Step 1: D-Fructose 6-phosphate + D-Glyceraldehyde 3-phosphate <=> D-Erythrose 4-phosphate + D-Xylulose 5-phosphate (R01067, EC 2.2.1.1). Catalysed by transketolase: tktB (EC599_7891).
Step 2: D-Erythrose 4-phosphate + D-Fructose 6-phosphate <=> Sedoheptulose 7-phosphate + D-Glyceraldehyde 3-phosphate. Sedoheptulose 7-phosphate + D-Glyceraldehyde 3-phosphate <=> D-Erythrose 4-phosphate + D-Fructose 6-phosphate (R08575, EC 2.2.1.2). Catalysed by transaldolase: tal (EC599_3191).
Step 3: Sedoheptulose 7-phosphate + D-Glyceraldehyde 3-phosphate <=> D-Ribose 5-phosphate + D-Xylulose 5-phosphate (R01641, EC 2.2.1.1). Catalysed by transketolase: tktB.
Step 4: D-Xylulose 5-phosphate <=> D-Ribulose 5-phosphate. D-Ribulose 5-phosphate <=> D-Xylulose 5-phosphate (R01529, EC 5.1.3.1). Catalysed by ribulose-phosphate 3-epimerase: araD (EC599_1241).
Step 5: D-Ribulose 5-phosphate <=> D-Ribose 5-phosphate. D-Ribose 5-phosphate <=> D-Ribulose 5-phosphate (R01056, EC 5.3.1.6). Catalysed by ribose 5-phosphate isomerase A: rpiA (EC599_2151).

Reaction sequence 4 (genes listed for only part of it):
Step 1: L-Aspartate => 4-Phospho-L-aspartate. ATP + L-Aspartate <=> ADP + 4-Phospho-L-aspartate (R00480, EC 2.7.2.4). Catalysed by aspartate kinase: lysC (EC599_3731).
Step 2: 4-Phospho-L-aspartate => L-Aspartate 4-semialdehyde. L-Aspartate 4-semialdehyde + Orthophosphate + NADP+ <=> 4-Phospho-L-aspartate + NADPH + H+ (R02291, EC 1.2.1.11). Catalysed by aspartate-semialdehyde dehydrogenase: asd (EC599_3741).
Step 3: L-Aspartate 4-semialdehyde => (2S,4S)-4-Hydroxy-2,3,4,5-tetrahydrodipicolinate. L-Aspartate 4-semialdehyde + Pyruvate <=> (2S,4S)-4-Hydroxy-2,3,4,5-tetrahydrodipicolinate + H2O (R10147, EC 4.3.3.7). Catalysed by 4-hydroxy-tetrahydrodipicolinate synthase: dapA (EC599_3721).
Step 4: (2S,4S)-4-Hydroxy-2,3,4,5-tetrahydrodipicolinate => 2,3,4,5-Tetrahydrodipicolinate. 2,3,4,5-Tetrahydrodipicolinate + NAD+ + H2O <=> (2S,4S)-4-Hydroxy-2,3,4,5-tetrahydrodipicolinate + NADH + H+ (R04198, EC 1.17.1.8). Catalysed by 4-hydroxy-tetrahydrodipicolinate reductase: dapB (EC599_3751). Alternatively: 2,3,4,5-Tetrahydrodipicolinate + NADP+ + H2O <=> (2S,4S)-4-Hydroxy-2,3,4,5-tetrahydrodipicolinate + NADPH + H+ (R04199, EC 1.17.1.8). Catalysed by 4-hydroxy-tetrahydrodipicolinate reductase: dapB.
Step 5: 2,3,4,5-Tetrahydrodipicolinate => LL-2,6-Diaminoheptanedioate. LL-2,6-Diaminoheptanedioate + 2-Oxoglutarate <=> 2,3,4,5-Tetrahydrodipicolinate + L-Glutamate + H2O (R07613, EC 2.6.1.83). Catalysed by LL-diaminopimelate aminotransferase: dapL (EC599_4021).
Step 6: LL-2,6-Diaminoheptanedioate <=> meso-2,6-Diaminoheptanedioate (R02735, EC 5.1.1.7). Catalysed by diaminopimelate epimerase: dapF (EC599_4441).
Step 7: meso-2,6-Diaminoheptanedioate => L-Lysine. Reaction R00451. No gene is listed for this step.

Further reactions:
Indoleglycerol phosphate => L-Tryptophan. L-Serine + Indoleglycerol phosphate <=> L-Tryptophan + D-Glyceraldehyde 3-phosphate + H2O (R02722, EC 4.2.1.20). Catalysed by tryptophan synthase alpha chain: trpA (EC599_1741); tryptophan synthase beta chain: trpB (EC599_1731).
D-Fructose 6-phosphate <=> D-Fructose 1,6-bisphosphate. ATP + D-Fructose 6-phosphate <=> ADP + D-Fructose 1,6-bisphosphate (R00756, EC 2.7.1.11). Catalysed by 6-phosphofructokinase 1: pfkA (EC599_2071).
D-Fructose 1,6-bisphosphate <=> D-Glyceraldehyde 3-phosphate. D-Fructose 1,6-bisphosphate <=> Glycerone phosphate + D-Glyceraldehyde 3-phosphate (R01068, EC 4.1.2.13). Catalysed by fructose-bisphosphate aldolase, class I: dhnA (EC599_2171).
Phenylpyruvate => L-Phenylalanine. L-Phenylalanine + 2-Oxoglutarate <=> Phenylpyruvate + L-Glutamate (R00694, EC 2.6.1.1). Catalysed by aspartate aminotransferase: aspC (EC599_6611).
3-(4-Hydroxyphenyl)pyruvate => L-Tyrosine. L-Tyrosine + 2-Oxoglutarate <=> 3-(4-Hydroxyphenyl)pyruvate + L-Glutamate (R00734, EC 2.6.1.1). Catalysed by aspartate aminotransferase: aspC.
L-Aspartate <=> Oxaloacetate. L-Aspartate + 2-Oxoglutarate <=> Oxaloacetate + L-Glutamate (R00355, EC 2.6.1.1). Catalysed by aspartate aminotransferase: aspC.
Glycine <=> L-Serine. 5,10-Methylenetetrahydrofolate + Glycine + H2O <=> Tetrahydrofolate + L-Serine (R00945, EC 2.1.2.1). Catalysed by glycine hydroxymethyltransferase: glyA (EC599_4461).

The pathway described above: Biosynthesis of amino acids - Chlamydia trachomatis E/C599
KEGG pathway ctec01230
Class: Pathway map

Modules complete in this genome:
Shikimate pathway, phosphoenolpyruvate + erythrose-4P => chorismate (M00022)
Glycolysis, core module involving three-carbon compounds (M00002)
Pentose phosphate pathway, non-oxidative phase, fructose-6P => ribose-5P (M00007)
